One subsystem of AGORA2 Acinetobacter baumannii OIFC338, a genome-scale metabolic model of Acinetobacter baumannii OIFC338, version 2.01: 10 reactions and 9 genes.

1. Erythrose 4-phosphate dehydrogenase, EC 1.2.1.72
   D-Erythrose 4-phosphate + H2O + NAD+ <-> 4-Phospho-D-erythronate + 2 H+ + NADH  (cytosol)
   Genes: 903934.3.1582.peg

2. Erythronate 4-phosphate (4per) dehydrogenase, EC 1.1.1.290
   4-Phospho-D-erythronate + NAD+ <-> H+ + NADH + 2-Oxo-3-hydroxy-4-phosphobutanoate  (cytosol)
   Genes: 903934.3.1368_4.peg or 903934.3.3420_3.peg

3. O-Phospho-4-hydroxy-L-threonine:2-oxoglutarate aminotransferase, EC 2.6.1.52
   L-glutamate + 2-Oxo-3-hydroxy-4-phosphobutanoate <-> 2-Oxoglutarate + O-Phospho-4-hydroxy-L-threonine  (cytosol)
   Genes: 903934.3.3397.peg

4. 4-Hydroxy-L-threonine synthase, EC 4.2.3.1
   H2O + O-Phospho-4-hydroxy-L-threonine -> 4-Hydroxy-L-threonine + phosphate  (cytosol)
   Genes: ACIN7338_RS05350

5. NAD-dependent threonine 4-phosphate dehydrogenase, EC 1.1.1.262
   NAD+ + O-Phospho-4-hydroxy-L-threonine <-> 2-Amino-3-oxo-4-phosphonooxybutyrate + H+ + NADH  (cytosol)
   Genes: 903934.3.3448_6.peg

6. pyridoxine 5-phosphate synthase, EC 2.6.99.2
   3-Amino-2-oxopropyl phosphate + 1-deoxy-D-xylulose 5-phosphate -> 2 H2O + H+ + Pyridoxine 5-phosphate + phosphate  (cytosol)
   Genes: 903934.3.3328.peg

7. Pyridoxine 5-Phosphate Oxidase, EC 1.4.3.5
   O2 + Pyridoxine 5-phosphate -> Hydrogen peroxide + Pyridoxal 5-phosphate  (cytosol)
   Genes: 903934.3.2511.peg

8. pyridoxine 5-phosphate oxidase (anaerboic, EC 1.4.3.5
   NAD+ + Pyridoxine 5-phosphate -> H+ + NADH + Pyridoxal 5-phosphate  (cytosol)

9. Pyridoxine biosynthesis glutamine amidotransferase, EC 2.4.2.-
   Glyceraldehyde 3-phosphate + L-glutamine + D-ribulose 5-phosphate(2-) -> L-glutamate + 3 H2O + H+ + phosphate + Pyridoxal 5-phosphate  (cytosol)

10. Pyridoxamine 5-Phosphate Oxidase, EC 1.4.3.5
   H2O + O2 + Pyridoxamine 5-phosphate -> Hydrogen peroxide + Ammonium + Pyridoxal 5-phosphate  (cytosol)
   Genes: ACIN7338_RS17560

Subsystem: Vitamin B6 metabolism